Vitamin B6 metabolism in Enterococcus faecium E0120
Subsystem of AGORA2 Enterococcus faecium E0120, a genome-scale metabolic model of Enterococcus faecium E0120, version 2.01. It holds 4 reactions and 5 genes.

1. Erythrose 4-phosphate dehydrogenase, EC 1.2.1.72
   D-Erythrose 4-phosphate + H2O + NAD+ <=> 4-Phospho-D-erythronate + 2 H+ + NADH  (cytosol)
   Genes: 1138881.3.1076.peg or 1138881.3.367.peg

2. Erythronate 4-phosphate (4per) dehydrogenase, EC 1.1.1.290
   4-Phospho-D-erythronate + NAD+ <=> H+ + NADH + 2-Oxo-3-hydroxy-4-phosphobutanoate  (cytosol)
   Genes: 1138881.3.2018_4.peg or 1138881.3.2335_4.peg

3. Pyridoxine biosynthesis glutamine amidotransferase, EC 2.4.2.-
   Glyceraldehyde 3-phosphate + L-glutamine + D-ribulose 5-phosphate(2-) => L-glutamate + 3 H2O + H+ + phosphate + Pyridoxal 5-phosphate  (cytosol)

4. Pyridoxal Kinase, EC 2.7.1.35
   ATP + Pyridoxal => ADP + H+ + Pyridoxal 5-phosphate  (cytosol)
   Genes: 1138881.3.481_12.peg

Genes: 1138881.3.1076.peg, 1138881.3.367.peg, 1138881.3.2018_4.peg, 1138881.3.2335_4.peg, 1138881.3.481_12.peg